B_longum_subsp_infantis (cdanielmachado/carveme_paper): Methylglyoxal Metabolism
Organism: an organism or community that the file does not name
4 reactions and 6 genes.
The model file names no subsystems; reactions are grouped by the subsystem or pathway that their identifiers have in BiGG, VMH, KEGG or MetaCyc, so a group may be only a fragment of its pathway.

reaction | equation | compartment | EC | gene rule | PMID
Hydroxyacylglutathione hydrolase | H2O + (R)-S-Lactoylglutathione → Reduced glutathione + H+ + D-Lactate | cytosol | 3.1.2.6 | - | -
Lacaldehyde reductase (R-propane-1,2-diol forming) | H+ + D-Lactaldehyde + NADH ⇌ (R)-Propane-1,2-diol + NAD+ | cytosol | 1.1.1.77 | BAJ68138_1 | -
Methylglyoxal synthase | Dihydroxyacetone phosphate → Methylglyoxal + Phosphate | cytosol | 4.2.3.3 | BAJ69833_1 (can also be spontaneous) | -
Aldose reductase (methylglyoxal) | H+ + Methylglyoxal + NADPH → Acetol + NADP+ | cytosol | 1.1.1.- | BAJ68007_1 or BAJ68044_1 or BAJ68164_1 or BAJ69599_1 | -

Genes: BAJ68007_1, BAJ68044_1, BAJ68164_1, BAJ69599_1, BAJ68138_1, BAJ69833_1